Inorganic Ion Transport and Metabolism in Treponema socranskii subsp paredis ATCC 35535
Subsystem of EMBL GEMs Treponema socranskii subsp paredis ATCC 35535, a genome-scale metabolic model of Treponema socranskii subsp paredis ATCC 35535. It holds 19 reactions and 10 genes.
The model file names no subsystems; reactions are grouped by the subsystem or pathway that their identifiers have in BiGG, VMH, KEGG or MetaCyc, so a group may be only a fragment of its pathway.

reaction | equation | compartment | EC | gene rule | PMID
CAt6pp: Calcium / sodium antiporter (1:1) | Calcium [cytosol] + Sodium [periplasm] ⇌ Sodium [cytosol] + Calcium [periplasm] | several | - | - | -
CD2tpp: Cadmium (+2) transport in via permease (no H+) | Cadmium [periplasm] → Cadmium [cytosol] | several | - | - | -
CLt3_2pp: Chloride transport out via proton antiport (2:1) (periplasm) | H+ [cytosol] + 2 Chloride [periplasm] → 2 Chloride [cytosol] + H+ [periplasm] | several | - | WP_016521429.1 | -
CU2abcpp: Copper (Cu+2) ABC transporter (periplasm) | ATP [cytosol] + Cu2+ [cytosol] + H2O [cytosol] → ADP [cytosol] + H+ [cytosol] + Phosphate [cytosol] + Cu2+ [periplasm] | several | 3.6.3.4 | WP_016520572.1 | -
FDMO2: FMNH2-dependent monooxygenase (methanesulfonate) | Reduced FMN + Methanesulfonate + O2 → Formaldehyde + FMN + H+ + H2O + Sulfite | cytosol | 1.14.14.5 | - | -
FE2abcpp: Iron (II) transport via ABC system (periplasm) | ATP [cytosol] + H2O [cytosol] + Fe2+ [periplasm] → ADP [cytosol] + Fe2+ [cytosol] + H+ [cytosol] + Phosphate [cytosol] | several | - | WP_016520329.1 | -
FEENTERabcpp: Fe-enterobactin transport via ABC system (periplasm) | ATP [cytosol] + H2O [cytosol] + Fe-enterobactin [periplasm] → ADP [cytosol] + Fe-enterobactin [cytosol] + H+ [cytosol] + Phosphate [cytosol] | several | 3.6.3.34 | - | -
FEENTERR1: Fe-enterobactin reduction (Fe(III)-unloading) | FADH2 + 2 Fe-enterobactin → 2 Enterochelin + FAD + 2 Fe2+ + 2 H+ | cytosol | - | - | -
FEENTERtex: Enterochelin transport (secretion periplasm) | Enterochelin [periplasm] + H+ [periplasm] → H+ [cytosol] + Enterochelin [extracellular space] | several | - | WP_016522079.1 | -
Kt2pp: Potassium transport in via proton symport (periplasm) | H+ [periplasm] + Potassium [periplasm] → H+ [cytosol] + Potassium [cytosol] | several | - | WP_016520909.1 | -
MG2uabcpp: Magnesium (Mg+2) ABC transporter (ubtake, periplasm) | ATP [cytosol] + H2O [cytosol] + Magnesium [periplasm] → ADP [cytosol] + H+ [cytosol] + Magnesium [cytosol] + Phosphate [cytosol] | several | 3.6.3.2 | WP_016520441.1 | -
MNabc_1: Manganese Mn2 transport via ABC system periplasm | ATP [cytosol] + H2O [cytosol] + Mn2+ [periplasm] → ADP [cytosol] + H+ [cytosol] + Mn2+ [cytosol] + Phosphate [cytosol] | several | 3.6.3.35 | WP_016519959.1 and WP_016521454.1 and WP_051121769.1 | -
NH4tpp: Ammonia reversible transport (periplasm) | Ammonium [periplasm] ⇌ Ammonium [cytosol] | several | - | none (spontaneous) | -
SO4t2pp: Sulfate transport in via proton symport (periplasm to cytoplasm) | H+ [periplasm] + Sulfate [periplasm] → H+ [cytosol] + Sulfate [cytosol] | several | - | - | -
TSULabcpp: Thiosulfate transport via ABC system (periplasm) | ATP [cytosol] + H2O [cytosol] + Thiosulfate [periplasm] → ADP [cytosol] + H+ [cytosol] + Phosphate [cytosol] + Thiosulfate [cytosol] | several | 3.6.3.25 | - | -
COBALT2t3pp: Cobalt (Co+2) transport out via proton antiport (periplasm) | Co2+ [cytosol] + H+ [periplasm] → H+ [cytosol] + Co2+ [periplasm] | several | - | - | -
COBALT2tpp: Cobalt transport in via permease (no H+) | Co2+ [periplasm] → Co2+ [cytosol] | several | - | - | -
ZN2abcpp: Zinc (Zn+2) ABC transporter, efflux (periplasm) | ATP [cytosol] + H2O [cytosol] + Zinc [cytosol] → ADP [cytosol] + H+ [cytosol] + Phosphate [cytosol] + Zinc [periplasm] | several | 3.6.3.5 | WP_016520978.1 | -
ZNabcpp: Zinc (Zn+2) transport via ABC system (periplasm) | ATP [cytosol] + H2O [cytosol] + Zinc [periplasm] → ADP [cytosol] + H+ [cytosol] + Phosphate [cytosol] + Zinc [cytosol] | several | 3.6.3.5 | WP_016519959.1 and WP_016521454.1 and WP_051121769.1 | -

Genes: WP_016521429.1, WP_016520572.1, WP_016520329.1, WP_016522079.1, WP_016520909.1, WP_016520441.1, WP_016519959.1, WP_016521454.1, WP_051121769.1, WP_016520978.1